AGORA2 Campylobacter coli H6, a genome-scale metabolic model of Campylobacter coli H6: subsystems with one or two reactions

Benzoate degradation
- 2-Hydroxymuconate <=> 4-Oxalocrotonate in the cytosol. 4-oxalocrotonate tautomerase (EC 5.3.2.6), encoded by CCO91_RS08075.
- 2-Carboxy-2,5-dihydro-5-oxofuran-2-acetate + H+ => 5-Oxo-4,5-dihydrofuran-2-acetate + CO2 in the cytosol. 4-carboxymuconolactone decarboxylase (EC 4.1.1.44), encoded by trpC.

Toluene degradation
- (Hydroxymethylphenyl)succinyl-CoA + NAD+ <=> Benzoylsuccinyl-CoA + H+ + NADH in the cytosol. (3S)-3-Hydroxyacyl-CoA:NAD+ oxidoreductase, encoded by WP_002792712.1.
- 4-Methylmuconolactone <=> 3-Methylmuconolactone in the cytosol. 4-Carboxymethyl-4-methylbut-2-en-1,4-olide methylmutase, encoded by purE.

Aminobenzoate degradation
- 4-hydroxybenzoate + H+ <=> CO2 + Phenol in the cytosol. 4 hydroxybenzoate carboxy lyase phenol forming, encoded by CCO91_RS05010 or FOC43_RS02045 or WP_002841482.1.
- Benzamide + H2O => benzoate + Ammonium in the cytosol. Acylamide aminohydrolase (EC 3.5.1.4), encoded by CCO91_RS02500.

Steroid metabolism
- Acetyl-CoA + cortisol <=> CoA + Hydrocortisone acetate in the cytosol. Acetyl-CoA:cortisol O-acetyltransferase, encoded by cysE.
- 25(S)-trihydroxycoprostanoyl-CoA + NAD+ <=> 3a,7a-Dihydroxy-5b-24-oxocholestanoyl-CoA + H+ + NADH in the cytosol. 3alpha,7alpha,24-trihydroxy-5beta-cholestanoyl-CoA oxidoreductase (NAD), encoded by WP_002792712.1.

Nucleotide salvage pathway
- Adenine + 5-Phospho-alpha-D-ribose 1-diphosphate => AMP + Diphosphate in the cytosol. Adenine Phosphoribosyltransferase (EC 2.4.2.7, 2.4.2.8), encoded by CCO91_RS06185 or apt.
- 5-Phospho-alpha-D-ribose 1-diphosphate + uracil => Diphosphate + UMP in the cytosol. uracil phosphoribosyltransferase (EC 2.4.2.9), encoded by (CCO91_RS06070 or WP_002777621.1) and unknown gene.

Transport, extracellular
- Benzamide [extracellular space] <=> Benzamide [periplasm]. Benzamide diffusion extracellular to periplasm, no gene assigned.

C5-branched dibasic acid metabolism
- (3S)-Citryl-CoA <=> Acetyl-CoA + H+ + Oxaloacetate in the cytosol. (3S)-citryl-CoA oxaloacetate-lyase (acetyl-CoA-forming), encoded by mltG.

Starch and sucrose metabolism
- CTP + D-Glucose 1-phosphate + H+ <=> CDPglucose + Diphosphate in the cytosol. Glucose-1-phosphate cytidylyltransferase (EC 2.7.7.33), encoded by CCO91_RS02265 or rfbF.
- 2 Sucrose <=> 1F-beta-D-Fructosylsucrose + D-glucose in the cytosol. Sucrose:sucrose 1F-beta-D-fructosyltransferase, encoded by WP_002777808.1 or WP_002792024.1 or CCO91_RS02790.

tRNA Charging
- L-Glutamyl-tRNA(Glu) + H+ + NADPH => L-Glutamate 1-semialdehyde + NADP+ + tRNA (Glu) in the cytosol. glutamyl-tRNA reductase (EC 1.2.1.70), encoded by hemA or CCO91_RS04485.
- ATP + L-glutamate + tRNA (Glu) => AMP + L-Glutamyl-tRNA(Glu) + Diphosphate in the cytosol. Glutamyl-tRNA synthetase (EC 6.1.1.17), encoded by CCO91_RS06080.

Histone phosphorylation
- Protein serine <=> [Protein]-D-serine in the cytosol. [Protein]-L-serine epimerase, encoded by CCO91_RS04205 or murI.
- ATP + Protein histidine => ADP + H+ + Protein N-pros-phosphohistidine in the cytosol. ATP:protein-L-histidine N(pi)-phosphotransferase, encoded by FOC43_RS04170 or CCO91_RS06745.

Limonene and pinene degradation
- cis-2-Methyl-5-isopropylhexa-2,5-dienal + H2O + NAD+ <=> cis-2-Methyl-5-isopropylhexa-2,5-dienoic acid + 2 H+ + NADH in the cytosol. cis-2-Methyl-5-isopropylhexa-2,5-dienal dehydrogenase, encoded by FOC43_RS02545 or CCO91_RS02065.
- H2O + NAD+ + trans-2-Methyl-5-isopropylhexa-2,5-dienal <=> 2 H+ + NADH + trans-2-Methyl-5-isopropylhexa-2,5-dienoic acid in the cytosol. trans-2-Methyl-5-isopropylhexa-2,5-dienal dehydrogenase, encoded by CCO91_RS02065 or FOC43_RS02545.

Naphthalene degradation
- 2-Methylnaphthalene + Fumarate => Naphthyl-2-methyl-succinic acid in the cytosol. Spore photoproduct lyase (EC 4.1.99.-), encoded by FOC43_RS01160.

Oxidative phosphorylation
- H2O + Diphosphate => H+ + 2 phosphate in the cytosol. Inorganic Diphosphatase (EC 3.6.1.1), encoded by CCO91_RS06925 or ppa.

Carbon fixation in photosynthetic organisms
- H2O + Sedoheptulose 1,7-bisphosphate => phosphate + Sedoheptulose 7-phosphate in the cytosol. Sedoheptulose 1,7-bisphosphate 1-phosphohydrolase, encoded by CCO91_RS07430.

Isoquinoline alkaloid biosynthesis
- S-Adenosyl-L-methionine + Phospholipid olefinic fatty acid <=> S-Adenosyl-L-homocysteine + H+ + Phospholipid methylene fatty acid in the cytosol. S-Adenosyl-L-methionine:unsaturated-phospholipid methyltransferase, encoded by CCO91_RS07140.

Selenoamino acid metabolism
- ATP + H2O + Selenide => AMP + phosphate + Selenophosphate in the cytosol. Selenophosphate Synthase (EC 2.7.9.3), encoded by CCO91_RS05680.

Bile acid synthesis
- NAD+ + 5beta-cholestane-3alpha,7alpha,26-triol <=> H+ + NADH + 3alpha,7alpha-dihydroxy-5beta-cholestan-26-al in the cytosol. Alcohol Dehydrogenase Bile Acid Biosynthesis, encoded by CCO91_RS03465 or WP_002841626.1.